Fatty Acid Degradation in Segatella copri DSM 18205
Subsystem of . (ModelSEED/MicrobiomeNotebooks), a genome-scale metabolic model of Segatella copri DSM 18205. It holds 8 reactions and 1 gene.
The model file names no subsystems; reactions are grouped by the subsystem or pathway that their identifiers have in BiGG, VMH, KEGG or MetaCyc, so a group may be only a fragment of its pathway.

1. Octanoyl-CoA:oxygen 2-oxidoreductase (rxn02679_c0), EC 1.3.3.6, 1.3.99.-, 1.3.99.13
   FAD + H+ + Octanoyl-CoA ⇌ FADH2 + (2E)-Octenoyl-CoA  (cytosol)
   Genes: IHFGKI_08760

2. Lauroyl-CoA:(acceptor) 2,3-oxidoreductase (rxn02720_c0), EC 1.3.3.6, 1.3.99.-, 1.3.99.13
   FAD + H+ + Lauroyl-CoA ⇌ FADH2 + (2E)-Dodecenoyl-CoA  (cytosol)
   Genes: IHFGKI_08760

3. Decanoyl-CoA:(acceptor) 2,3-oxidoreductase (rxn03253_c0), EC 1.3.3.6, 1.3.99.-, 1.3.99.13
   FAD + H+ + Decanoyl-CoA ⇌ FADH2 + (2E)-Decenoyl-CoA  (cytosol)
   Genes: IHFGKI_08760

4. Glutaryl-CoA:(acceptor) 2,3-oxidoreductase (decarboxylating) (rxn01802_c0), EC 1.3.99.7
   FAD + H+ + Glutaryl-CoA → CO2 + Crotonyl-CoA + FADH2  (cytosol)
   Genes: IHFGKI_08760

5. Butanoyl-CoA:oxygen 2-oxidoreductase (rxn00872_c0), EC 1.3.3.6, 1.3.8.1, 1.3.99.-
   Crotonyl-CoA + FADH2 → FAD + H+ + Butyryl-CoA  (cytosol)
   Genes: IHFGKI_08760

6. Tetradecanoyl-CoA:(acceptor) 2,3-oxidoreductase (rxn02803_c0), EC 1.3.3.6, 1.3.99.-, 1.3.99.13
   FAD + H+ + Myristoyl-CoA ⇌ FADH2 + (2E)-Tetradecenoyl-CoA  (cytosol)
   Genes: IHFGKI_08760

7. Palmitoyl-CoA:oxygen 2-oxidoreductase (rxn00946_c0), EC 1.3.3.6, 1.3.8.9, 1.3.99.-
   FAD + H+ + Palmitoyl-CoA ⇌ FADH2 + (2E)-Hexadecenoyl-CoA  (cytosol)
   Genes: IHFGKI_08760

8. Hexanoyl-CoA:(acceptor) 2,3-oxidoreductase (rxn03251_c0), EC 1.3.3.6, 1.3.8.1, 1.3.99.-
   FAD + H+ + Hexanoyl-CoA ⇌ FADH2 + (2E)-Hexenoyl-CoA  (cytosol)
   Genes: IHFGKI_08760